Pathway: Microbial metabolism in diverse environments - Candidatus Nitrospira inopinata
KEGG pathway nio01120
Organism: Candidatus Nitrospira inopinata (Prokaryotes > Bacteria > Nitrospirota > Nitrospira)
Derived from the reference map by orthology, which does not show that the pathway is active here.
Class: Pathway map

Pentose phosphate pathway (Pentose phosphate cycle) (module M00004, complete in this genome)
Step 1: beta-D-Glucose 6-phosphate <=> D-Glucono-1,5-lactone 6-phosphate. beta-D-Glucose 6-phosphate + NADP+ <=> D-Glucono-1,5-lactone 6-phosphate + NADPH + H+ (R02736, EC 1.1.1.363, 1.1.1.49). Catalysed by glucose-6-phosphate 1-dehydrogenase: zwf (NITINOP_0665), zwf (NITINOP_2009). Alternatively: beta-D-Glucose 6-phosphate + NAD+ <=> D-Glucono-1,5-lactone 6-phosphate + NADH + H+ (R10907, EC 1.1.1.363). Catalysed by glucose-6-phosphate 1-dehydrogenase: zwf.
Step 2: D-Glucono-1,5-lactone 6-phosphate <=> 6-Phospho-D-gluconate. D-Glucono-1,5-lactone 6-phosphate + H2O <=> 6-Phospho-D-gluconate (R02035, EC 3.1.1.31). Catalysed by 6-phosphogluconolactonase: pgl (NITINOP_0913).
Step 3: 6-Phospho-D-gluconate <=> D-Ribulose 5-phosphate. 6-Phospho-D-gluconate + NADP+ <=> D-Ribulose 5-phosphate + CO2 + NADPH + H+ (R01528, EC 1.1.1.44). Catalysed by 6-phosphogluconate dehydrogenase: yqeC (NITINOP_2010). Alternatively: 6-Phospho-D-gluconate + NAD+ <=> D-Ribulose 5-phosphate + CO2 + NADH + H+ (R10221, EC 1.1.1.343). Catalysed by 6-phosphogluconate dehydrogenase: yqeC.
Step 4: D-Ribulose 5-phosphate <=> D-Xylulose 5-phosphate (R01529, EC 5.1.3.1). Catalysed by ribulose-phosphate 3-epimerase: rpe (NITINOP_1262).
Step 5: From the product of step 3: D-Ribulose 5-phosphate <=> D-Ribose 5-phosphate. D-Ribose 5-phosphate <=> D-Ribulose 5-phosphate (R01056, EC 5.3.1.6). Catalysed by ribose 5-phosphate isomerase A: rpiA (NITINOP_0915).
Step 6: D-Ribose 5-phosphate + D-Xylulose 5-phosphate <=> Sedoheptulose 7-phosphate + D-Glyceraldehyde 3-phosphate. Sedoheptulose 7-phosphate + D-Glyceraldehyde 3-phosphate <=> D-Ribose 5-phosphate + D-Xylulose 5-phosphate (R01641, EC 2.2.1.1). Catalysed by transketolase: tktA (NITINOP_2171).
Step 7: Sedoheptulose 7-phosphate + D-Glyceraldehyde 3-phosphate <=> D-Erythrose 4-phosphate + D-Fructose 6-phosphate (R08575, EC 2.2.1.2). Catalysed by transaldolase: tal (NITINOP_1240); transaldolase / glucose-6-phosphate isomerase: NITINOP_0912.
Step 8: D-Erythrose 4-phosphate + D-Xylulose 5-phosphate <=> D-Fructose 6-phosphate + D-Glyceraldehyde 3-phosphate. D-Fructose 6-phosphate + D-Glyceraldehyde 3-phosphate <=> D-Erythrose 4-phosphate + D-Xylulose 5-phosphate (R01067, EC 2.2.1.1). Catalysed by transketolase: tktA.
Step 9: D-Fructose 6-phosphate <=> alpha-D-Glucose 6-phosphate. alpha-D-Glucose 6-phosphate <=> D-Fructose 6-phosphate (R13199, EC 5.3.1.9). Catalysed by glucose-6-phosphate isomerase: NITINOP_0912.
Step 10: alpha-D-Glucose 6-phosphate <=> beta-D-Glucose 6-phosphate (R02739, EC 5.3.1.9). Catalysed by glucose-6-phosphate isomerase: NITINOP_0912.

Methylcitrate cycle (module M00982, complete in this genome)
Step 1: Oxaloacetate + Propanoyl-CoA <=> 2-Methylcitrate. 2-Methylcitrate + CoA <=> Propanoyl-CoA + Oxaloacetate + H2O (R00931, EC 2.3.3.5). Catalysed by 2-methylcitrate synthase: gltA (NITINOP_2323), prpC (NITINOP_0934).
Step 2: 2-Methylcitrate <=> 2-Methyl-trans-aconitate. Reaction R11263. No gene is listed for this step.
Step 3: 2-Methyl-trans-aconitate <=> (Z)-But-2-ene-1,2,3-tricarboxylate. Reaction R11264. No gene is listed for this step.
  Alternative to steps 2-3: 2-Methylcitrate <=> (Z)-But-2-ene-1,2,3-tricarboxylate. 2-Methylcitrate <=> (Z)-But-2-ene-1,2,3-tricarboxylate + H2O (R04424, EC 4.2.1.79). Catalysed by 2-methylcitrate dehydratase: prpD (NITINOP_0936).
Step 4: (Z)-But-2-ene-1,2,3-tricarboxylate <=> (2S,3R)-3-Hydroxybutane-1,2,3-tricarboxylate. (2S,3R)-3-Hydroxybutane-1,2,3-tricarboxylate <=> (Z)-But-2-ene-1,2,3-tricarboxylate + H2O (R04425, EC 4.2.1.99). Catalysed by aconitate hydratase A / 2-methylisocitrate dehydratase: acnA (NITINOP_0226).
Step 5: (2S,3R)-3-Hydroxybutane-1,2,3-tricarboxylate <=> Succinate. (2S,3R)-3-Hydroxybutane-1,2,3-tricarboxylate <=> Pyruvate + Succinate (R00409, EC 4.1.3.30). Catalysed by methylisocitrate lyase: prpB (NITINOP_0935).
Step 6: Succinate <=> Fumarate. Quinone + Succinate <=> Hydroquinone + Fumarate (R02164, EC 1.3.5.1). Catalysed by succinate dehydrogenase flavoprotein subunit: sdhA (NITINOP_1451); succinate dehydrogenase iron-sulfur subunit: sdhB (NITINOP_1452); succinate dehydrogenase cytochrome b subunit: sdhC (NITINOP_1450).
Step 7: Fumarate <=> (S)-Malate. (S)-Malate <=> Fumarate + H2O (R01082, EC 4.2.1.2). Catalysed by fumarate hydratase, class II: fumC (NITINOP_2197).
Step 8: (S)-Malate <=> Oxaloacetate. (S)-Malate + NAD+ <=> Oxaloacetate + NADH + H+ (R00342, EC 1.1.1.37). Catalysed by malate dehydrogenase: mdh (NITINOP_0980).

Assimilatory sulfate reduction, sulfate => H2S (module M00176, complete in this genome)
Step 1: Sulfate <=> Adenylyl sulfate. ATP + Sulfate <=> Diphosphate + Adenylyl sulfate (R00529, EC 2.7.7.4). Catalysed by bifunctional enzyme CysN/CysC: cysNC (NITINOP_1277); sulfate adenylyltransferase subunit 2: cysD (NITINOP_0857), cysD (NITINOP_1276).
Step 2: Adenylyl sulfate <=> 3'-Phosphoadenylyl sulfate. ATP + Adenylyl sulfate <=> ADP + 3'-Phosphoadenylyl sulfate (R00509, EC 2.7.1.25). Catalysed by adenylylsulfate kinase: cysC (NITINOP_0553), cysC (NITINOP_3115); bifunctional enzyme CysN/CysC: cysNC.
Step 3: 3'-Phosphoadenylyl sulfate <=> Sulfite. Thioredoxin + 3'-Phosphoadenylyl sulfate <=> Thioredoxin disulfide + Sulfite + Adenosine 3',5'-bisphosphate (R02021, EC 1.8.4.8). Catalysed by phosphoadenosine phosphosulfate reductase: cysH (NITINOP_1274).
Step 4: Sulfite <=> Hydrogen sulfide. Hydrogen sulfide + 6 Oxidized ferredoxin + 3 H2O <=> Sulfite + 6 Reduced ferredoxin + 6 H+ (R00859, EC 1.8.7.1). Catalysed by sulfite reductase (ferredoxin): NITINOP_1273.

Complete nitrification, comammox, ammonia => nitrite => nitrate (module M00804, complete in this genome)
Step 1: Ammonia <=> Hydroxylamine. Ammonia + Oxygen + Ubiquinol <=> Hydroxylamine + H2O + Ubiquinone (R00148, EC 1.14.99.39). Catalysed by methane/ammonia monooxygenase subunit B: amoB (NITINOP_1854); methane/ammonia monooxygenase subunit C: amoC3 (NITINOP_0766), amoC2 (NITINOP_1259), amoC1 (NITINOP_1852); ammonia monooxygenase subunit A: amoA (NITINOP_1853).
Step 2: Hydroxylamine <=> Nitrite. Hydroxylamine + H2O + 4 Ferricytochrome c <=> Nitrite + 4 Ferrocytochrome c + 5 H+ (R10164, EC 1.7.2.6). Catalysed by hydroxylamine dehydrogenase: hao (NITINOP_0065).
Step 3: Nitrite <=> Nitrate. Nitrite + Acceptor + H2O <=> Nitrate + Reduced acceptor (R00798, EC 1.7.99.-). Catalysed by nitrate reductase / nitrite oxidoreductase, alpha subunit: nxrA (NITINOP_0879); nitrate reductase / nitrite oxidoreductase, beta subunit: nxrB (NITINOP_0878); nitrate reductase (cytochrome): napA (NITINOP_2904).

Reductive citrate cycle (Arnon-Buchanan cycle) (module M00173, partly present)
Step 1: Acetyl-CoA <=> Pyruvate. 2 Reduced ferredoxin + Acetyl-CoA + CO2 + 2 H+ <=> 2 Oxidized ferredoxin + Pyruvate + CoA (R01196, EC 1.2.7.1). Catalysed by pyruvate ferredoxin oxidoreductase alpha subunit: forA (NITINOP_0238), porA (NITINOP_1630); pyruvate ferredoxin oxidoreductase beta subunit: forB (NITINOP_0242), porB (NITINOP_1629); pyruvate ferredoxin oxidoreductase delta subunit: porE (NITINOP_1627); pyruvate ferredoxin oxidoreductase gamma subunit: forC (NITINOP_0241), porC (NITINOP_1628).
Step 2: Pyruvate <=> Phosphoenolpyruvate. ATP + Pyruvate + Orthophosphate <=> AMP + Phosphoenolpyruvate + Diphosphate (R00206, EC 2.7.9.1). Catalysed by pyruvate, orthophosphate dikinase: ppdK (NITINOP_2180).
Step 3: Phosphoenolpyruvate <=> Oxaloacetate. Reaction R00345. No gene is listed for this step.
  Alternative to steps 2-3: Pyruvate <=> Oxaloacetate. ATP + Pyruvate + HCO3- <=> ADP + Orthophosphate + Oxaloacetate (R00344, EC 6.4.1.1). Catalysed by pyruvate carboxylase subunit A: pycA (NITINOP_2206); pyruvate carboxylase subunit B: pycB (NITINOP_2205).
Step 4: Oxaloacetate <=> (S)-Malate. Reaction R00342 (mdh), as in step 8 of module M00982.
Step 5: (S)-Malate <=> Fumarate. Reaction R01082 (fumC), as in step 7 of module M00982.
Step 6: Fumarate <=> Succinate. Reaction R02164 (sdhA, sdhB, sdhC), as in step 6 of module M00982.
Step 7: Succinate <=> Succinyl-CoA. ATP + Succinate + CoA <=> ADP + Orthophosphate + Succinyl-CoA (R00405, EC 6.2.1.5). Catalysed by succinyl-CoA synthetase alpha subunit: sucD (NITINOP_0221); succinyl-CoA synthetase beta subunit: sucC (NITINOP_0222).
Step 8: Succinyl-CoA <=> 2-Oxoglutarate. Reaction R01197. No gene is listed for this step.
Step 9: 2-Oxoglutarate <=> Isocitrate. Isocitrate + NADP+ <=> 2-Oxoglutarate + CO2 + NADPH + H+ (R00267, EC 1.1.1.42). Catalysed by isocitrate dehydrogenase: idh (NITINOP_0225).
Step 10: Isocitrate <=> cis-Aconitate. Isocitrate <=> cis-Aconitate + H2O (R01900, EC 4.2.1.3). Catalysed by aconitate hydratase: acnA.
Step 11: cis-Aconitate <=> Citrate. Citrate <=> cis-Aconitate + H2O (R01325, EC 4.2.1.3). Catalysed by aconitate hydratase: acnA.
Step 12: Citrate <=> (3S)-Citryl-CoA. Reaction R01322. No gene is listed for this step.
Step 13: (3S)-Citryl-CoA <=> Oxaloacetate + Acetyl-CoA. Reaction R00354. No gene is listed for this step.
  Alternative to steps 12-13: Citrate <=> Acetyl-CoA. ATP + Citrate + CoA <=> ADP + Orthophosphate + Acetyl-CoA + Oxaloacetate (R00352, EC 2.3.3.8). Catalysed by ATP-citrate lyase alpha-subunit: aclA (NITINOP_0227); ATP-citrate lyase beta-subunit: aclB (NITINOP_0228).

Reductive pentose phosphate cycle (Calvin cycle) (module M00165, partly present)
Step 1: CO2 + D-Ribulose 1,5-bisphosphate <=> 3-Phospho-D-glycerate. Reaction R00024. No gene is listed for this step.
Step 2: 3-Phospho-D-glycerate <=> 3-Phospho-D-glyceroyl phosphate. ATP + 3-Phospho-D-glycerate <=> ADP + 3-Phospho-D-glyceroyl phosphate (R01512, EC 2.7.2.3). Catalysed by phosphoglycerate kinase: pgk (NITINOP_3158).
Step 3: 3-Phospho-D-glyceroyl phosphate <=> D-Glyceraldehyde 3-phosphate. D-Glyceraldehyde 3-phosphate + Orthophosphate + NAD+ <=> 3-Phospho-D-glyceroyl phosphate + NADH + H+ (R01061, EC 1.2.1.12). Catalysed by glyceraldehyde 3-phosphate dehydrogenase (phosphorylating): gapA (NITINOP_3157).
Step 4: D-Glyceraldehyde 3-phosphate <=> Glycerone phosphate (R01015, EC 5.3.1.1). Catalysed by triosephosphate isomerase (TIM): tpiA (NITINOP_3159).
Step 5: D-Glyceraldehyde 3-phosphate + Glycerone phosphate <=> D-Fructose 1,6-bisphosphate. D-Fructose 1,6-bisphosphate <=> Glycerone phosphate + D-Glyceraldehyde 3-phosphate (R01068, EC 4.1.2.13). Catalysed by fructose-bisphosphate aldolase, class I: fbaB (NITINOP_3077).
Step 6: D-Fructose 1,6-bisphosphate <=> D-Fructose 6-phosphate. D-Fructose 1,6-bisphosphate + H2O <=> D-Fructose 6-phosphate + Orthophosphate (R00762, EC 3.1.3.11). Catalysed by fructose-1,6-bisphosphatase I: fbp (NITINOP_3078).
Step 7: D-Fructose 6-phosphate + D-Glyceraldehyde 3-phosphate <=> D-Erythrose 4-phosphate + D-Xylulose 5-phosphate. Reaction R01067 (tktA), as in step 8 of module M00004.
Step 8: D-Erythrose 4-phosphate + Glycerone phosphate <=> Sedoheptulose 1,7-bisphosphate. Sedoheptulose 1,7-bisphosphate <=> Glycerone phosphate + D-Erythrose 4-phosphate (R01829, EC 4.1.2.13). Catalysed by fructose-bisphosphate aldolase, class I: fbaB.
Step 9: From the product of step 7: D-Erythrose 4-phosphate + D-Fructose 6-phosphate <=> Sedoheptulose 7-phosphate + D-Glyceraldehyde 3-phosphate. Reaction R08575 (tal, NITINOP_0912), as in step 7 of module M00004.
Step 10: From the product of step 8: Sedoheptulose 1,7-bisphosphate <=> Sedoheptulose 7-phosphate. Reaction R01845. No gene is listed for this step.
Step 11: Sedoheptulose 7-phosphate + D-Glyceraldehyde 3-phosphate <=> D-Ribose 5-phosphate + D-Xylulose 5-phosphate. Reaction R01641 (tktA), as in step 6 of module M00004.
Step 12: D-Ribose 5-phosphate <=> D-Ribulose 5-phosphate. Reaction R01056 (rpiA), as in step 5 of module M00004.
Step 13: From the product of step 11: D-Xylulose 5-phosphate <=> D-Ribulose 5-phosphate. Reaction R01529 (rpe), as in step 4 of module M00004.
Step 14: D-Ribulose 5-phosphate <=> D-Ribulose 1,5-bisphosphate. Reaction R01523. No gene is listed for this step.

Dissimilatory nitrate reduction, nitrate => ammonia (module M00530, partly present)
Step 1: Nitrate => Nitrite. Reaction R00798 (nxrA, nxrB, napA), as in step 3 of module M00804. Alternatively: Nitrate + Hydroquinone <=> Nitrite + Quinone + H2O (R09497, EC 1.7.5.1). Catalysed by nitrate reductase / nitrite oxidoreductase, alpha subunit: nxrA; nitrate reductase / nitrite oxidoreductase, beta subunit: nxrB. Alternatively: 2 Ferrocytochrome + Nitrate <=> 2 Ferricytochrome + Nitrite + H2O (R03071, EC 1.9.6.1). Catalysed by nitrate reductase (cytochrome): napA.
Step 2: Nitrite <=> Ammonia. Ammonia + 2 H2O + 6 Ferricytochrome c <=> Nitrite + 6 Ferrocytochrome c + 6 H+ (R05712, EC 1.7.2.2). Catalysed by nitrite reductase (cytochrome c-552): nrfA (NITINOP_0678); cytochrome c nitrite reductase small subunit: nrfH (NITINOP_0679), NITINOP_1967.

Further reactions
  Acetyl-CoA <=> Malonyl-CoA. ATP + Acetyl-CoA + HCO3- <=> ADP + Orthophosphate + Malonyl-CoA (R00742, EC 6.4.1.2). Catalysed by acetyl-CoA carboxylase, biotin carboxylase subunit: accC (NITINOP_2777); acetyl-CoA carboxylase carboxyl transferase subunit alpha: accA (NITINOP_2679); acetyl-CoA carboxylase carboxyl transferase subunit beta: accD (NITINOP_2820); acetyl-CoA carboxylase biotin carboxyl carrier protein: accB (NITINOP_2778).
  Crotonoyl-CoA <=> (S)-3-Hydroxybutanoyl-CoA. (S)-3-Hydroxybutanoyl-CoA <=> Crotonoyl-CoA + H2O (R03026, EC 4.2.1.17). Catalysed by enoyl-CoA hydratase: paaF (NITINOP_0937).
  Acetoacetyl-CoA <=> Acetyl-CoA. 2 Acetyl-CoA <=> CoA + Acetoacetyl-CoA (R00238, EC 2.3.1.9). Catalysed by acetyl-CoA C-acetyltransferase: atoB (NITINOP_0946).
  Catechol <=> 2-Hydroxymuconate semialdehyde. Catechol + Oxygen <=> 2-Hydroxymuconate semialdehyde (R00816, EC 1.13.11.2). Catalysed by catechol 2,3-dioxygenase: NITINOP_0173.
  4-Methylcatechol <=> 2-Hydroxy-5-methyl-cis,cis-muconic semialdehyde. 4-Methylcatechol + Oxygen <=> 2-Hydroxy-5-methyl-cis,cis-muconic semialdehyde (R05295, EC 1.13.11.2). Catalysed by catechol 2,3-dioxygenase: NITINOP_0173.
  Oxaloacetate + Acetyl-CoA <=> Citrate. Citrate + CoA <=> Acetyl-CoA + H2O + Oxaloacetate (R00351, EC 2.3.3.1, 2.3.3.5). Catalysed by citrate synthase: gltA; 2-methylcitrate synthase: gltA, prpC.
  Isocitrate <=> Oxalosuccinate. Isocitrate + NADP+ <=> Oxalosuccinate + NADPH + H+ (R01899, EC 1.1.1.42). Catalysed by isocitrate dehydrogenase: idh.
  Oxalosuccinate <=> 2-Oxoglutarate. Oxalosuccinate <=> 2-Oxoglutarate + CO2 (R00268, EC 1.1.1.42). Catalysed by isocitrate dehydrogenase: idh.
  2-Oxoglutarate <=> L-Glutamate. L-Glutamate + NADP+ + H2O <=> 2-Oxoglutarate + Ammonia + NADPH + H+ (R00248, EC 1.4.1.13, 1.4.1.3). Catalysed by glutamate dehydrogenase (NAD(P)+): gdhA (NITINOP_1303); glutamate synthase (NADPH) small chain: gltD (NITINOP_3379).
  L-2-Aminoadipate 6-semialdehyde <=> L-2-Aminoadipate (R13037). Catalysed by L-aminoadipate-semialdehyde dehydrogenase: NITINOP_2690.
  Glycine <=> L-Serine. 5,10-Methylenetetrahydrofolate + Glycine + H2O <=> Tetrahydrofolate + L-Serine (R00945, EC 2.1.2.1). Catalysed by glycine hydroxymethyltransferase: glyA (NITINOP_1661).
  Hydroxypyruvate <=> D-Glycerate. D-Glycerate + NAD+ <=> Hydroxypyruvate + NADH + H+ (R01388, EC 1.1.1.26). Catalysed by glyoxylate reductase: tiaE (NITINOP_2572).
  D-Glycerate <=> 2-Phospho-D-glycerate. D-Glycerate + ATP <=> 2-Phospho-D-glycerate + ADP (R08572, EC 2.7.1.165). Catalysed by glycerate 2-kinase: ttuD (NITINOP_1237).
  2-Phospho-D-glycerate <=> Phosphoenolpyruvate. 2-Phospho-D-glycerate <=> Phosphoenolpyruvate + H2O (R00658, EC 4.2.1.11). Catalysed by enolase 1/2/3: eno (NITINOP_2374).
  (3S)-3-Hydroxyadipyl-CoA <=> 3-Oxoadipyl-CoA. (3S)-3-Hydroxyadipyl-CoA + NAD+ <=> 3-Oxoadipyl-CoA + NADH + H+ (R06941, EC 1.1.1.157). Catalysed by 3-hydroxybutyryl-CoA dehydrogenase: mmgB (NITINOP_0945).
  Acetate <=> Acetyl phosphate. ATP + Acetate <=> ADP + Acetyl phosphate (R00315, EC 2.7.2.1). Catalysed by acetate kinase: ackA (NITINOP_0681).
  Acetate <=> Acetyl-CoA. ATP + Acetate + CoA <=> AMP + Diphosphate + Acetyl-CoA (R00235, EC 6.2.1.1). Catalysed by acetyl-CoA synthetase: acsA (NITINOP_2186).
  Formate + Tetrahydrofolate <=> 10-Formyltetrahydrofolate. Tetrahydrofolate + Formate + ATP <=> ADP + Orthophosphate + 10-Formyltetrahydrofolate (R00943, EC 6.3.4.3). Catalysed by formate--tetrahydrofolate ligase: fhs (NITINOP_1513).
  10-Formyltetrahydrofolate <=> 5,10-Methenyltetrahydrofolate. 5,10-Methenyltetrahydrofolate + H2O <=> 10-Formyltetrahydrofolate + H+ (R01655, EC 3.5.4.9). Catalysed by methylenetetrahydrofolate dehydrogenase (NADP+) / methenyltetrahydrofolate cyclohydrolase: folD (NITINOP_0249).
  5,10-Methenyltetrahydrofolate <=> 5,10-Methylenetetrahydrofolate. 5,10-Methylenetetrahydrofolate + NADP+ <=> 5,10-Methenyltetrahydrofolate + NADPH (R01220, EC 1.5.1.5). Catalysed by methylenetetrahydrofolate dehydrogenase (NADP+) / methenyltetrahydrofolate cyclohydrolase: folD.
  5,10-Methylenetetrahydrofolate <=> 5-Methyltetrahydrofolate. 5-Methyltetrahydrofolate + NAD+ <=> 5,10-Methylenetetrahydrofolate + NADH + H+ (R07168, EC 1.5.1.54). Catalysed by methylenetetrahydrofolate reductase (NADH): metF (NITINOP_0248).
  (2R)-3-Sulfolactate <=> 3-Sulfopyruvate. (2R)-3-Sulfolactate + NAD+ <=> 3-Sulfopyruvate + NADH + H+ (R07136, EC 1.1.1.37). Catalysed by malate dehydrogenase: mdh.
  3-Sulfopyruvate <=> Sulfoacetaldehyde. 3-Sulfopyruvate <=> Sulfoacetaldehyde + CO2 (R05774, EC 4.1.1.79). Catalysed by sulfopyruvate decarboxylase subunit alpha: comD (NITINOP_0317); sulfopyruvate decarboxylase subunit beta: comE (NITINOP_0316).
  L-Aspartate <=> 4-Phospho-L-aspartate. ATP + L-Aspartate <=> ADP + 4-Phospho-L-aspartate (R00480, EC 2.7.2.4). Catalysed by aspartate kinase: lysC (NITINOP_0767).
  4-Phospho-L-aspartate <=> L-Aspartate 4-semialdehyde. L-Aspartate 4-semialdehyde + Orthophosphate + NADP+ <=> 4-Phospho-L-aspartate + NADPH + H+ (R02291, EC 1.2.1.11). Catalysed by aspartate-semialdehyde dehydrogenase: asd (NITINOP_0096).
  D-Fructose 6-phosphate <=> D-Fructose 1,6-bisphosphate. ATP + D-Fructose 6-phosphate <=> ADP + D-Fructose 1,6-bisphosphate (R00756, EC 2.7.1.11). Catalysed by ATP-dependent phosphofructokinase / diphosphate-dependent phosphofructokinase: pfkA (NITINOP_0538).
  Nitrite <=> Nitric oxide. Nitric oxide + H2O + Ferricytochrome c <=> Nitrite + Ferrocytochrome c + H+ (R00783, EC 1.7.2.1). Catalysed by nitrite reductase (NO-forming): nirK (NITINOP_3146).
  Nitrite <=> Nitric oxide. Nitric oxide + H2O + Oxidized azurin <=> Nitrite + Reduced azurin + H+ (R00785, EC 1.7.2.1). Catalysed by nitrite reductase (NO-forming): nirK.
  Methane <=> Methanol. Methane + Hydroquinone + Oxygen <=> Methanol + Quinone + H2O (R09518, EC 1.14.18.3). Catalysed by methane monooxygenase subunit A: amoA; methane/ammonia monooxygenase subunit B: amoB; methane/ammonia monooxygenase subunit C: amoC3, amoC2, amoC1.
  Thiosulfate <=> Tetrathionate. 2 Thiosulfate + 2 Ferricytochrome c <=> Tetrathionate + 2 Ferrocytochrome c (R00029, EC 1.8.2.2). Catalysed by thiosulfate dehydrogenase: NITINOP_0640.
  Acetate <=> Acetyl-CoA. ATP + Acetate + CoA <=> ADP + Acetyl-CoA + Orthophosphate (R00229, EC 6.2.1.13). Catalysed by acetate---CoA ligase (ADP-forming): NITINOP_0615.
  Glycolate <=> Glyoxylate. Glycolate + NAD+ <=> Glyoxylate + NADH + H+ (R00717, EC 1.1.1.26). Catalysed by glyoxylate reductase: tiaE.
  Pyruvate <=> Phosphoenolpyruvate. ATP + Pyruvate <=> ADP + Phosphoenolpyruvate (R00200, EC 2.7.1.40). Catalysed by pyruvate kinase: pykA (NITINOP_2630).
  Phosphoenolpyruvate <=> 3-Phosphonopyruvate (R00661, EC 5.4.2.9). Catalysed by phosphoenolpyruvate phosphomutase: NITINOP_0319.
  Pyruvate <=> Acetyl-CoA. Pyruvate + CoA + NAD+ <=> Acetyl-CoA + CO2 + NADH + H+ (R00209, EC 1.2.1.104). Catalysed by dihydrolipoyl dehydrogenase: lpd (NITINOP_2493).
  (S)-3-Hydroxybutanoyl-CoA <=> Acetoacetyl-CoA. (S)-3-Hydroxybutanoyl-CoA + NADP+ <=> Acetoacetyl-CoA + NADPH + H+ (R01976, EC 1.1.1.157). Catalysed by 3-hydroxybutyryl-CoA dehydrogenase: mmgB.
  L-Glutamate <=> L-Glutamine. 2 L-Glutamate + 2 Oxidized ferredoxin <=> L-Glutamine + 2-Oxoglutarate + 2 Reduced ferredoxin + 2 H+ (R00021, EC 1.4.7.1). Catalysed by glutamate synthase (ferredoxin): gltB (NITINOP_3380).
  L-Glutamate <=> L-Glutamine. 2 L-Glutamate + NADP+ <=> L-Glutamine + 2-Oxoglutarate + NADPH + H+ (R00114, EC 1.4.1.13). Catalysed by glutamate synthase (NADPH) small chain: gltD.
  L-Glutamate <=> 2-Oxoglutarate. L-Glutamate + NAD+ + H2O <=> 2-Oxoglutarate + Ammonia + NADH + H+ (R00243, EC 1.4.1.3). Catalysed by glutamate dehydrogenase (NAD(P)+): gdhA.
  2-Oxoglutarate <=> Succinyl-CoA. 2-Oxoglutarate + CoA + NAD+ <=> Succinyl-CoA + CO2 + NADH + H+ (R08549, EC 1.2.1.105). Catalysed by dihydrolipoyl dehydrogenase: lpd.
  L-Glutamate <=> L-Glutamyl-tRNA(Glu). tRNA(Glu) + L-Glutamate + ATP <=> L-Glutamyl-tRNA(Glu) + Diphosphate + AMP (R05578, EC 6.1.1.17). Catalysed by glutamyl-tRNA synthetase: gltX (NITINOP_0506).
  L-Glutamyl-tRNA(Glu) <=> (S)-4-Amino-5-oxopentanoate. L-Glutamyl-tRNA(Glu) + NADPH + H+ <=> (S)-4-Amino-5-oxopentanoate + tRNA(Glu) + NADP+ (R04109, EC 1.2.1.70). Catalysed by glutamyl-tRNA reductase: hemA (NITINOP_2477).
  (S)-4-Amino-5-oxopentanoate <=> 5-Aminolevulinate. 5-Aminolevulinate <=> (S)-4-Amino-5-oxopentanoate (R02272, EC 5.4.3.8). Catalysed by glutamate-1-semialdehyde 2,1-aminomutase: hemL (NITINOP_1492), NITINOP_1691.
  5-Aminolevulinate <=> Porphobilinogen. 2 5-Aminolevulinate <=> Porphobilinogen + 2 H2O (R00036, EC 4.2.1.24). Catalysed by porphobilinogen synthase: hemB (NITINOP_2481).
  Porphobilinogen <=> Hydroxymethylbilane. 4 Porphobilinogen + H2O <=> Hydroxymethylbilane + 4 Ammonia (R00084, EC 2.5.1.61). Catalysed by hydroxymethylbilane synthase: hemC (NITINOP_2478).
  Hydroxymethylbilane <=> Uroporphyrinogen III. Hydroxymethylbilane <=> Uroporphyrinogen III + H2O (R03165, EC 4.2.1.75). Catalysed by uroporphyrinogen III methyltransferase / synthase: hemD (NITINOP_2479).
  Uroporphyrinogen III <=> Precorrin 2. 2 S-Adenosyl-L-methionine + Uroporphyrinogen III <=> 2 S-Adenosyl-L-homocysteine + Precorrin 2 (R03194, EC 2.1.1.107). Catalysed by uroporphyrinogen III methyltransferase / synthase: hemD.
  Isocitrate <=> 2-Oxoglutarate. Isocitrate + NAD+ <=> 2-Oxoglutarate + CO2 + NADH + H+ (R00709, EC 1.1.1.41). Catalysed by isocitrate dehydrogenase (NAD+): NITINOP_1478.
  3-Phospho-D-glycerate <=> 3-Phosphonooxypyruvate. 3-Phospho-D-glycerate + NAD+ <=> 3-Phosphonooxypyruvate + NADH + H+ (R01513, EC 1.1.1.95). Catalysed by D-3-phosphoglycerate dehydrogenase / 2-oxoglutarate reductase: serA (NITINOP_2643).
  D-Fructose 6-phosphate <=> D-Erythrose 4-phosphate. D-Fructose 6-phosphate + Orthophosphate <=> Acetyl phosphate + D-Erythrose 4-phosphate + H2O (R00761, EC 4.1.2.22). Catalysed by xylulose-5-phosphate/fructose-6-phosphate phosphoketolase: NITINOP_0707.
  D-Fructose 6-phosphate <=> D-Fructose 1,6-bisphosphate. Diphosphate + D-Fructose 6-phosphate <=> Orthophosphate + D-Fructose 1,6-bisphosphate (R00764, EC 2.7.1.90). Catalysed by ATP-dependent phosphofructokinase / diphosphate-dependent phosphofructokinase: pfkA.
  D-Ribose 5-phosphate <=> 5-Phospho-alpha-D-ribose 1-diphosphate. ATP + D-Ribose 5-phosphate <=> AMP + 5-Phospho-alpha-D-ribose 1-diphosphate (R01049, EC 2.7.6.1). Catalysed by ribose-phosphate pyrophosphokinase: prsA (NITINOP_0276).
  D-Lysine <=> 6-Amino-2-oxohexanoate. D-Lysine + 2-Oxo acid <=> 6-Amino-2-oxohexanoate + D-Amino acid (R02851, EC 2.6.1.21). Catalysed by D-alanine transaminase: dat (NITINOP_0789).
  L-Serine <=> O-Acetyl-L-serine. L-Serine + Acetyl-CoA <=> O-Acetyl-L-serine + CoA (R00586, EC 2.3.1.30). Catalysed by serine O-acetyltransferase: cysE (NITINOP_3073).
  Hydrogen sulfide + O-Acetyl-L-serine <=> Acetate + L-Cysteine. O-Acetyl-L-serine + Hydrogen sulfide <=> L-Cysteine + Acetate (R00897, EC 2.5.1.47). Catalysed by cysteine synthase: cysK (NITINOP_3041).
  L-Serine <=> 5,10-Methylenetetrahydromethanopterin. L-Serine + 5,6,7,8-Tetrahydromethanopterin <=> 5,10-Methylenetetrahydromethanopterin + Glycine + H2O (R09099, EC 2.1.2.1). Catalysed by glycine hydroxymethyltransferase: glyA.
  2-Phospho-D-glycerate <=> 3-Phospho-D-glycerate (R01518, EC 5.4.2.11, 5.4.2.12). Catalysed by 2,3-bisphosphoglycerate-dependent phosphoglycerate mutase: gpmA (NITINOP_1254); 2,3-bisphosphoglycerate-independent phosphoglycerate mutase: apgM (NITINOP_0768).
  alpha-D-Glucose 6-phosphate <=> beta-D-Fructose 6-phosphate (R02740, EC 5.3.1.9). Catalysed by glucose-6-phosphate isomerase: NITINOP_0912.
  Homogentisate <=> 4-Maleylacetoacetate. Homogentisate + Oxygen <=> 4-Maleylacetoacetate (R02519, EC 1.13.11.5). Catalysed by homogentisate 1,2-dioxygenase: NITINOP_0952.
  2,3-Dihydroxytoluene <=> 2-Hydroxy-6-keto-2,4-heptadienoate. 2,3-Dihydroxytoluene + Oxygen <=> 2-Hydroxy-6-keto-2,4-heptadienoate (R04089, EC 1.13.11.2). Catalysed by catechol 2,3-dioxygenase: NITINOP_0173.
  D-Gluconic acid <=> 6-Phospho-D-gluconate. ATP + D-Gluconic acid <=> ADP + 6-Phospho-D-gluconate (R01737, EC 2.7.1.12). Catalysed by gluconokinase: gntK (NITINOP_0663).
  L-Aspartate 4-semialdehyde <=> (2S,4S)-4-Hydroxy-2,3,4,5-tetrahydrodipicolinate. L-Aspartate 4-semialdehyde + Pyruvate <=> (2S,4S)-4-Hydroxy-2,3,4,5-tetrahydrodipicolinate + H2O (R10147, EC 4.3.3.7). Catalysed by 4-hydroxy-tetrahydrodipicolinate synthase: dapA (NITINOP_1246).
  Urea <=> HCO3- + Ammonia. Urea + 2 H2O <=> HCO3- + 2 Ammonia (R13420, EC 3.5.1.5). Catalysed by urease subunit alpha: ureC (NITINOP_3355); urease subunit gamma: ureA (NITINOP_3357); urease subunit gamma/beta: ureB (NITINOP_3356).
  Ammonia <=> L-Glutamine. ATP + L-Glutamate + Ammonia <=> ADP + Orthophosphate + L-Glutamine (R00253, EC 6.3.1.2). Catalysed by glutamine synthetase: glnA (NITINOP_1778).
  Hydrogen sulfide <=> Polysulfide. n Hydrogen sulfide + n Quinone <=> Polysulfide + n Hydroquinone (R10152, EC 1.8.5.4). Catalysed by sulfide:quinone oxidoreductase: sqr (NITINOP_0717).
  Thiosulfate <=> Sulfite. Thiosulfate + Cyanide ion <=> Sulfite + Thiocyanate (R01931, EC 2.8.1.1). Catalysed by thiosulfate/3-mercaptopyruvate sulfurtransferase: NITINOP_3274.
  D-Glucose 1-phosphate <=> UDP-glucose. UTP + D-Glucose 1-phosphate <=> Diphosphate + UDP-glucose (R00289, EC 2.7.7.9). Catalysed by UTP--glucose-1-phosphate uridylyltransferase: yngB (NITINOP_3139).
  UDP-glucose <=> UDP-glucuronate. UDP-glucose + H2O + 2 NAD+ <=> UDP-glucuronate + 2 NADH + 2 H+ (R00286, EC 1.1.1.22). Catalysed by UDPglucose 6-dehydrogenase: rkpK (NITINOP_0144).
  O-Phospho-L-serine <=> L-Serine. O-Phospho-L-serine + H2O <=> L-Serine + Orthophosphate (R00582, EC 3.1.3.3). Catalysed by phosphoserine / homoserine phosphotransferase: thrH (NITINOP_0893).
  Ethanol <=> Acetaldehyde. Ethanol + NADP+ <=> Acetaldehyde + NADPH + H+ (R00746, EC 1.1.1.2). Catalysed by alcohol dehydrogenase (NADP+): adhC (NITINOP_0505).
  Ethanol <=> Acetaldehyde. Ethanol + NAD+ <=> Acetaldehyde + NADH + H+ (R00754, EC 1.1.1.1). Catalysed by alcohol dehydrogenase, propanol-preferring: adhA (NITINOP_1653).
  D-Fructose 1-phosphate <=> Glycerone phosphate. D-Fructose 1-phosphate <=> Glycerone phosphate + D-Glyceraldehyde (R02568, EC 4.1.2.13). Catalysed by fructose-bisphosphate aldolase, class I: fbaB.
  beta-D-Glucose <=> beta-D-Glucose 6-phosphate. ATP + beta-D-Glucose <=> ADP + beta-D-Glucose 6-phosphate (R01600, EC 2.7.1.2). Catalysed by glucokinase: glk (NITINOP_0914).
  alpha-D-Glucose <=> alpha-D-Glucose 6-phosphate. ATP + alpha-D-Glucose <=> ADP + alpha-D-Glucose 6-phosphate (R01786, EC 2.7.1.2). Catalysed by glucokinase: glk.
  D-Glucose 1-phosphate <=> alpha-D-Glucose 6-phosphate (R00959, EC 5.4.2.2). Catalysed by phosphoglucomutase: pgm (NITINOP_2245); phosphomannomutase / phosphoglucomutase: manB_pgm (NITINOP_3080).
  Benzoyl phosphate <=> Benzoate. Benzoyl phosphate + H2O <=> Benzoate + Orthophosphate (R01421, EC 3.6.1.7). Catalysed by acylphosphatase: acyP (NITINOP_3218).
  L-Homoserine <=> O-Phospho-L-homoserine. ATP + L-Homoserine <=> ADP + O-Phospho-L-homoserine (R01771, EC 2.7.1.39). Catalysed by phosphoserine / homoserine phosphotransferase: thrH.
  O-Phospho-L-homoserine <=> L-Threonine. O-Phospho-L-homoserine + H2O <=> L-Threonine + Orthophosphate (R01466, EC 4.2.3.1). Catalysed by threonine synthase: thrC (NITINOP_0769), thrC (NITINOP_3043).
  L-Threonine <=> Glycine. L-Threonine <=> Glycine + Acetaldehyde (R00751, EC 4.1.2.48). Catalysed by threonine aldolase: ltaA (NITINOP_2012).
  L-Homoserine <=> L-Aspartate 4-semialdehyde. L-Homoserine + NAD+ <=> L-Aspartate 4-semialdehyde + NADH + H+ (R01773, EC 1.1.1.3). Catalysed by homoserine dehydrogenase: hom (NITINOP_0770).
  L-Homoserine <=> L-Aspartate 4-semialdehyde. L-Homoserine + NADP+ <=> L-Aspartate 4-semialdehyde + NADPH + H+ (R01775, EC 1.1.1.3). Catalysed by homoserine dehydrogenase: hom.
  LL-2,6-Diaminoheptanedioate <=> meso-2,6-Diaminoheptanedioate (R02735, EC 5.1.1.7). Catalysed by diaminopimelate epimerase: dapF (NITINOP_1362).
  meso-2,6-Diaminoheptanedioate <=> L-Lysine. meso-2,6-Diaminoheptanedioate <=> L-Lysine + CO2 (R00451, EC 4.1.1.20). Catalysed by diaminopimelate decarboxylase: lysA (NITINOP_1247).
  3-Hydroxy-3-(4-methylpent-3-en-1-yl)glutaryl-CoA <=> 7-Methyl-3-oxo-6-octenoyl-CoA. 3-Hydroxy-3-(4-methylpent-3-en-1-yl)glutaryl-CoA <=> 7-Methyl-3-oxo-6-octenoyl-CoA + Acetate (R08090, EC 4.1.3.4). Catalysed by hydroxymethylglutaryl-CoA lyase: mvaB (NITINOP_0939).
  2-Aminoethylphosphonate <=> Phosphonoacetaldehyde. 2-Aminoethylphosphonate + Pyruvate <=> Phosphonoacetaldehyde + L-Alanine (R04152, EC 2.6.1.37). Catalysed by 2-aminoethylphosphonate-pyruvate transaminase: phnW (NITINOP_0315).
  2,3,4,5-Tetrahydrodipicolinate <=> (2S,4S)-4-Hydroxy-2,3,4,5-tetrahydrodipicolinate. 2,3,4,5-Tetrahydrodipicolinate + NAD+ + H2O <=> (2S,4S)-4-Hydroxy-2,3,4,5-tetrahydrodipicolinate + NADH + H+ (R04198, EC 1.17.1.8). Catalysed by 4-hydroxy-tetrahydrodipicolinate reductase: dapB (NITINOP_1245).
  2,3,4,5-Tetrahydrodipicolinate <=> (2S,4S)-4-Hydroxy-2,3,4,5-tetrahydrodipicolinate. 2,3,4,5-Tetrahydrodipicolinate + NADP+ + H2O <=> (2S,4S)-4-Hydroxy-2,3,4,5-tetrahydrodipicolinate + NADPH + H+ (R04199, EC 1.17.1.8). Catalysed by 4-hydroxy-tetrahydrodipicolinate reductase: dapB.
  N-Succinyl-LL-2,6-diaminoheptanedioate <=> N-Succinyl-2-L-amino-6-oxoheptanedioate. N-Succinyl-LL-2,6-diaminoheptanedioate + 2-Oxoglutarate <=> N-Succinyl-2-L-amino-6-oxoheptanedioate + L-Glutamate (R04475, EC 2.6.1.17). Catalysed by acetylornithine/N-succinyldiaminopimelate aminotransferase: argD (NITINOP_1252).
  3-Sulfocatechol <=> 2-Hydroxymuconate. 3-Sulfocatechol + Oxygen + H2O <=> 2-Hydroxymuconate + Sulfite (R07795, EC 1.13.11.2). Catalysed by catechol 2,3-dioxygenase: NITINOP_0173.
  trans-3-Chloro-2-propene-1-ol <=> trans-3-Chloroallyl aldehyde. trans-3-Chloro-2-propene-1-ol + NAD+ <=> trans-3-Chloroallyl aldehyde + NADH + H+ (R05233, EC 1.1.1.1). Catalysed by alcohol dehydrogenase, propanol-preferring: adhA.
  cis-3-Chloro-2-propene-1-ol <=> cis-3-Chloroallyl aldehyde. cis-3-Chloro-2-propene-1-ol + NAD+ <=> cis-3-Chloroallyl aldehyde + NADH + H+ (R05234, EC 1.1.1.1). Catalysed by alcohol dehydrogenase, propanol-preferring: adhA.
  3-Vinylcatechol <=> 2-Hydroxy-6-oxoocta-2,4,7-trienoate. 3-Vinylcatechol + Oxygen <=> 2-Hydroxy-6-oxoocta-2,4,7-trienoate (R05404, EC 1.13.11.2). Catalysed by catechol 2,3-dioxygenase: NITINOP_0173.
  4-Chlorocatechol <=> 5-Chloro-2-hydroxymuconic semialdehyde. 4-Chlorocatechol + Oxygen <=> 5-Chloro-2-hydroxymuconic semialdehyde (R05406, EC 1.13.11.2). Catalysed by catechol 2,3-dioxygenase: NITINOP_0173.
  1-Hydroxymethylnaphthalene <=> 1-Naphthaldehyde. 1-Hydroxymethylnaphthalene + NAD+ <=> 1-Naphthaldehyde + NADH + H+ (R06917, EC 1.1.1.1). Catalysed by alcohol dehydrogenase, propanol-preferring: adhA.
  (2-Naphthyl)methanol <=> 2-Naphthaldehyde. (2-Naphthyl)methanol + NAD+ <=> 2-Naphthaldehyde + NADH + H+ (R06927, EC 1.1.1.1). Catalysed by alcohol dehydrogenase, propanol-preferring: adhA.
  2,4-Diamino-6-nitrotoluene <=> 2,4-Diamino-6-hydroxylaminotoluene (R08034, EC 1.2.7.1). Catalysed by pyruvate ferredoxin oxidoreductase alpha subunit: forA, porA; pyruvate ferredoxin oxidoreductase beta subunit: forB, porB; pyruvate ferredoxin oxidoreductase delta subunit: porE; pyruvate ferredoxin oxidoreductase gamma subunit: forC, porC.

Other genes on the map
  fdxB (NITINOP_0508): 2Fe-2S ferredoxin [K04755]
  fdx (NITINOP_0977): 2Fe-2S ferredoxin [K04755]

Modules complete in this genome
  Pentose phosphate pathway (Pentose phosphate cycle) (M00004)
  Pentose phosphate pathway, oxidative phase, glucose-6P => ribulose-5P (M00006)
  Pentose phosphate pathway, non-oxidative phase, fructose-6P => ribose-5P (M00007)
  Assimilatory sulfate reduction, sulfate => H2S (M00176)
  Nitrification, ammonia => nitrite (M00528)
  Complete nitrification, comammox, ammonia => nitrite => nitrate (M00804)
  Methylcitrate cycle (M00982)

Related pathways
  Glycolysis / Gluconeogenesis; Citrate cycle (TCA cycle); Pentose phosphate pathway; Fructose and mannose metabolism; Ascorbate and aldarate metabolism; Purine metabolism; Glycine, serine and threonine metabolism; Lysine biosynthesis; Lysine degradation; Tyrosine metabolism; Phenylalanine metabolism; Chlorocyclohexane and chlorobenzene degradation; Benzoate degradation; Fluorobenzoate degradation; Phosphonate and phosphinate metabolism; Inositol phosphate metabolism; Pyruvate metabolism; Xylene degradation; Toluene degradation; Chloroalkane and chloroalkene degradation; Naphthalene degradation; Glyoxylate and dicarboxylate metabolism; Styrene degradation; Methane metabolism; Carbon fixation by Calvin cycle; Other carbon fixation pathways; Vitamin B6 metabolism; Nicotinate and nicotinamide metabolism; Nitrogen metabolism; Sulfur metabolism
